AGORA2 Eisenbergiella nov ERR2221109: Thiamine metabolism
Organism: Eisenbergiella nov ERR2221109
8 reactions and 7 genes.

reaction | equation | compartment | EC | gene rule | PMID
AHMMPS: 4-amino-5-hydroxymethyl-2-methylpyrimidine synthetase | 5-amino-1-(5-phospho-D-ribosyl)imidazole + H2O -> 4-Amino-5-hydroxymethyl-2-methylpyrimidine + glycolaldehyde + 0.5 O2 + phosphate | cytosol | - | ERR2221109.contigs.RAST.CDS.6736 | -
HMPK1: hydroxymethylpyrimidine kinase (ATP) | 4-Amino-5-hydroxymethyl-2-methylpyrimidine + ATP -> 4-Amino-2-methyl-5-phosphomethylpyrimidine + ADP + H+ | cytosol | 2.7.1.49 | ERR2221109.contigs.RAST.CDS.6739 | -
PMPK: phosphomethylpyrimidine kinase | 4-Amino-2-methyl-5-phosphomethylpyrimidine + ATP -> 2-Methyl-4-amino-5-hydroxymethylpyrimidine diphosphate + ADP | cytosol | 2.7.4.7 | ERR2221109.contigs.RAST.CDS.6739 | -
TMPPP: thiamine-phosphate diphosphorylase | 2-Methyl-4-amino-5-hydroxymethylpyrimidine diphosphate + 4-Methyl-5-(2-phosphoethyl)-thiazole + H+ -> Diphosphate + Thiamin monophosphate | cytosol | 2.5.1.3 | ERR2221109.contigs.RAST.CDS.6738 | -
AMPMS2: 4-amino-2-methyl-5-phosphomethylpyrimidine synthetase | 5-amino-1-(5-phospho-D-ribosyl)imidazole + H2O + NAD+ -> 4-Amino-2-methyl-5-phosphomethylpyrimidine + 2 Formate + 3 H+ + NADH | cytosol | - | - | -
HETZK: hydroxyethylthiazole kinase | 4-Methyl-5-(2-hydroxyethyl)-thiazole + ATP -> 4-Methyl-5-(2-phosphoethyl)-thiazole + ADP + H+ | cytosol | 2.7.1.50 | ERR2221109.contigs.RAST.CDS.6737 | -
THZPSN: thiazole phosphate synthesis | ATP + L-cysteine + 1-deoxy-D-xylulose 5-phosphate + L-tyrosine -> 4-Hydroxy-benzyl alcohol + 4-Methyl-5-(2-phosphoethyl)-thiazole + L-alanine + AMP + CO2 + H2O + H+ + Diphosphate | cytosol | - | unknown genes and (ERR2221109.contigs.RAST.CDS.5009 or ERR2221109.contigs.RAST.CDS.6654) and unknown genes | -
TMDPK: Thiamin Pyrophosphokinase (Ec 2.7.6.2) | ATP + Thiamin -> AMP + H+ + Thiamine diphosphate | cytosol | 2.7.6.2 | ERR2221109.contigs.RAST.CDS.6741 | -